One subsystem of 338188.169 (emmamglass/ProbioticsAndWomensHealth), a genome-scale metabolic model of Bacteroides finegoldii: 10 reactions and 14 genes.
The model file names no subsystems; reactions are grouped by the subsystem or pathway that their identifiers have in BiGG, VMH, KEGG or MetaCyc, so a group may be only a fragment of its pathway.
Gene identifiers with a prefix, such as bxy:BXY_20020, appear to be sequence matches in KEGG and can belong to other species.

- SN-38G + H2O <-> SN-38 + beta-D-Glucuronic acid in the cytosol. SN38 glucuronide glucuronosohydrolase (EC 3.2.1.31), encoded by bxy:BXY_20020 or sze:AW14_13440.
- 5-FU + Ribose 1-phosphate -> 5-Fluorouridine + Phosphate in the cytosol. 5-fluorouridine:phosphate alpha-D-ribosyltransferase (EC 2.4.2.3), encoded by boa:Bovatus_04744.
- 5-Fluorouridine + ATP <-> 5-Fluorouridine monophosphate + ADP + H+ in the cytosol. ATP:5-fluorouridine 5'-phosphotransferase (EC 2.7.1.48), encoded by bcac:CGC64_01260 or btho:Btheta7330_03179.
- 5'-Deoxy-5-fluorocytidine + H2O + H+ <-> Doxifluridine + NH3 in the cytosol. 5'-deoxy-5-fluorocytidine aminohydrolase (EC 3.5.4.5), encoded by bxy:BXY_45570.
- Floxuridine + ATP <-> 5-Fluorodeoxyuridine monophosphate + ADP + H+ in the cytosol. ATP:5-fluorodeoxyuridine 5'-phosphotransferase (EC 2.7.1.21), encoded by bxy:BXY_10390.
- 6-Methylmercaptopurine + PRPP <-> 6-Methylthioinosine-5'-monophosphate + PPi + H+ in the cytosol. 6-Methylthiopurine 5'-Monophosphate Ribonucleotide:Diphosphate Phospho-D-Ribosyltransferase (EC 2.4.2.8), encoded by paeu:BN889_05176 or bth:BT_4386.
- Mercaptopurine + PRPP <-> 6-Thioinosine 5'-monophosphate + PPi + H+ in the cytosol. 6-Thioinosine 5'-Monophosphate:Diphosphate Phospho-D-Ribosyltransferase (EC 2.4.2.8), encoded by paeu:BN889_05176 or bth:BT_4386.
- NAD + 6-Thioinosine 5'-monophosphate + H2O <-> 6-Thioxanthine 5'-monophosphate + NADH + H+ in the cytosol. 6-thioinosine 5'-monophosphate:NAD+ oxidoreductase (EC 1.1.1.205), encoded by mjh:JH146_0021 or hla:Hlac_1209 or bxy:BXY_47350.
- H2O + ATP + L-Glutamine + 6-Thioxanthine 5'-monophosphate <-> 6-Thioguanosine monophosphate + PPi + AMP + L-Glutamate + 3 H+ in the cytosol. 6-Thioxanthine 5'-Monophosphate:L-Glutamine Amido-Ligase (Amp-Forming) (EC 6.3.5.2), encoded by bxy:BXY_33490 or bcac:CGC64_01010.
- Thioguanine + PRPP <-> PPi + H+ + 6-Thioguanosine monophosphate in the cytosol. 6-Thioguanosine Monophosphate:Diphosphate Phospho-D-Ribosyltransferase (EC 2.4.2.8), encoded by paeu:BN889_05176 or bth:BT_4386.

Subsystem: Drug metabolism - other enzymes